A KEGG organism pathway
Organism: Pseudomonas aeruginosa PA38182 (Prokaryotes > Bacteria > other Gammaproteobacteria > Pseudomonas)
Derived from the reference map by orthology, which does not show that the pathway is active here.
Only part of this genome's gene assignments is listed here.

Reaction sequence 1:
Step 1: L-Glutamate => gamma-L-Glutamyl-L-cysteine. ATP + L-Glutamate + L-Cysteine <=> ADP + Orthophosphate + gamma-L-Glutamyl-L-cysteine (R00894, EC 6.3.2.2). Catalysed by glutamate---cysteine ligase: gshA (BN889_05788); glutamate---cysteine ligase / carboxylate-amine ligase: BN889_02393.
Step 2: gamma-L-Glutamyl-L-cysteine => Glutathione. ATP + gamma-L-Glutamyl-L-cysteine + Glycine <=> ADP + Orthophosphate + Glutathione (R00497, EC 6.3.2.3). Catalysed by glutathione synthase: gshB (BN889_00475).

Further reactions:
  5-Oxoproline => L-Glutamate. ATP + 5-Oxoproline + 2 H2O <=> ADP + Orthophosphate + L-Glutamate (R00251, EC 3.5.2.9). Catalysed by 5-oxoprolinase (ATP-hydrolysing) subunit A: BN889_00570, BN889_02311, BN889_05035; 5-oxoprolinase (ATP-hydrolysing) subunit B: BN889_02310; 5-oxoprolinase (ATP-hydrolysing) subunit C: BN889_05033.
  NADPH + Glutathione disulfide => NADP+ + Glutathione. 2 Glutathione + NADP+ <=> Glutathione disulfide + NADPH + H+ (R00115, EC 1.8.1.7). Catalysed by glutathione reductase (NADPH): gor (BN889_02208).
  Glutathione => Glutathione disulfide. Hydrogen peroxide + 2 Glutathione <=> Glutathione disulfide + 2 H2O (R00274, EC 1.11.1.9). Catalysed by glutathione peroxidase: BN889_00863, BN889_01373, BN889_03153.
  Glutathione => Cys-Gly + L-Glutamate. Glutathione + H2O <=> Cys-Gly + L-Glutamate (R00494, EC 3.4.19.13). Catalysed by gamma-glutamyltranspeptidase / glutathione hydrolase: BN889_00216, BN889_00427, ggt_1 (BN889_01445).
  Cys-Gly => Glycine + L-Cysteine. Cys-Gly + H2O <=> L-Cysteine + Glycine (R00899, EC 3.4.11.1, 3.4.11.2). Catalysed by leucyl aminopeptidase: pepA (BN889_04261); aminopeptidase N: pepN (BN889_03442).
  Glutathione + L-Amino acid => (5-L-Glutamyl)-L-amino acid + Cys-Gly. Glutathione + L-Amino acid <=> Cys-Gly + (5-L-Glutamyl)-L-amino acid (R01262, EC 2.3.2.2). Catalysed by gamma-glutamyltranspeptidase / glutathione hydrolase: BN889_00216, BN889_00427, ggt_1.
  RX + Glutathione => R-S-Glutathione. RX + Glutathione <=> Halide + R-S-Glutathione (R03522, EC 2.5.1.18). Catalysed by glutathione S-transferase: BN889_01556, BN889_01771, BN889_02046, BN889_03123, BN889_03147, BN889_03389, BN889_04893.
  R-S-Glutathione => R-S-Cysteinylglycine + L-Glutamate. R-S-Glutathione + H2O <=> R-S-Cysteinylglycine + L-Glutamate (R03916, EC 2.3.2.2). Catalysed by gamma-glutamyltranspeptidase / glutathione hydrolase: BN889_00216, BN889_00427, ggt_1.
  R-S-Cysteinylglycine => S-Substituted L-cysteine + Glycine. R-S-Cysteinylglycine + H2O <=> S-Substituted L-cysteine + Glycine (R04951, EC 3.4.11.1, 3.4.11.2). Catalysed by leucyl aminopeptidase: pepA; aminopeptidase N: pepN.
  NADP+ => NADPH. Isocitrate + NADP+ <=> 2-Oxoglutarate + CO2 + NADPH + H+ (R00267, EC 1.1.1.42). Catalysed by isocitrate dehydrogenase: icd (BN889_02891), BN889_02892.
  NADP+ => NADPH. 6-Phospho-D-gluconate + NADP+ <=> 6-Phospho-2-dehydro-D-gluconate + NADPH + H+ (R02034, EC 1.1.1.43). Catalysed by phosphogluconate 2-dehydrogenase: BN889_02470.
  NADP+ => NADPH. beta-D-Glucose 6-phosphate + NADP+ <=> D-Glucono-1,5-lactone 6-phosphate + NADPH + H+ (R02736, EC 1.1.1.363, 1.1.1.49). Catalysed by glucose-6-phosphate 1-dehydrogenase: zwf (BN889_03532), BN889_06042.
  L-Ornithine => Putrescine. L-Ornithine <=> Putrescine + CO2 (R00670, EC 4.1.1.17). Catalysed by ornithine decarboxylase: speC (BN889_07284).
  Putrescine => Spermidine. S-Adenosylmethioninamine + Putrescine <=> 5'-Methylthioadenosine + Spermidine (R01920, EC 2.5.1.16). Catalysed by spermidine synthase: speE_1 (BN889_01808), BN889_05313.
  Cadaverine => Aminopropylcadaverine. S-Adenosylmethioninamine + Cadaverine <=> 5'-Methylthioadenosine + Aminopropylcadaverine (R08359, EC 2.5.1.16). Catalysed by spermidine synthase: speE_1, BN889_05313.

The pathway described above: Glutathione metabolism - Pseudomonas aeruginosa PA38182
KEGG pathway paeu00480
Class: Metabolism > Metabolism of other amino acids

Modules complete in this genome:
  Glutathione biosynthesis, glutamate => glutathione (M00118)
